Path2Models BMID000000141227: Thiamine metabolism
Organism: Coxiella burnetii (strain CbuG_Q212)
12 reactions and 10 genes.
The model assigns no subsystems; reactions are grouped by the KEGG pathway of their KEGG reaction, so a group may be only a fragment of its pathway. Arrows are two-way because the pipeline did not curate directions.

reaction | equation | compartment | EC | gene rule | PMID
MNXR17317_i: glycine oxidase | 2-iminoacetate ⇌ glycine | intracellular | 1.4.3.19 | CbuG_1675 | -
MNXR48815_i: L-cysteine:[ThiI] sulfurtransferase | L-cysteine zwitterion + [Enzyme]-cysteine ⇌ L-alanine zwitterion + [Enzyme]-S-sulfanylcysteine | intracellular | 2.8.1.7 | CbuG_0654 or CbuG_0829 or CbuG_0881 | -
MNXR17315_i: R07461 | [Enzyme]-S-sulfanylcysteine + C15813 ⇌ C15814 | intracellular | - | CbuG_0830 | -
MNXR55840_i: ATP:4-amino-2-methyl-5-phosphomethylpyrimidine phosphotransferase | 2-Methyl-4-amino-5-hydroxymethylpyrimidine diphosphate + ADP ⇌ ATP + 4-amino-2-methyl-5-phosphonatomethylpyrimidine(2-) | intracellular | 2.7.4.7 | CbuG_1672 or MetaCyc_GC8S_1668_MONOMER | -
MNXR2985_i: ATP:4-amino-5-hydroxymethyl-2-methylpyrimidine 5-phosphotransferase | H(+) + ADP + 4-amino-2-methyl-5-phosphonatomethylpyrimidine(2-) ⇌ ATP + 4-amino-5-hydroxymethyl-2-methylpyrimidine | intracellular | 2.7.1.49 | CbuG_1672 or MetaCyc_GC8S_1668_MONOMER | -
MNXR15334_i: R03472 | 4-amino-5-hydroxymethyl-2-methylpyrimidine ⇌ 5-amino-1-(5-phosphonato-D-ribosyl)imidazol-3-ium | intracellular | - | CbuG_1676 | -
MNXR55960_i: 2-methyl-4-amino-5-hydroxymethylpyrimidine-diphosphate:4-methyl-5-(2-phosphoethyl)-thiazole 2-methyl-4-aminopyridine-5-methenyltransferase | H(+) + 2-Methyl-4-amino-5-hydroxymethylpyrimidine diphosphate + 4-methyl-5-(2-phosphonatooxyethyl)thiazole(2-) ⇌ diphosphate(3-) + thiamine(1+) monophosphate(2-) | intracellular | 2.5.1.3 | CbuG_1672 or MetaCyc_GC8S_1668_MONOMER | -
MNXR55959_i: ATP:thiamin-phosphate phosphotransferase | ATP + thiamine(1+) monophosphate(2-) ⇌ ADP + Thiamine diphosphate | intracellular | 2.7.4.16 | CbuG_0601 or MetaCyc_GC8S_601_MONOMER | -
MNXR55934_i: Thiamin diphosphate phosphohydrolase | H2O + Thiamine diphosphate ⇌ H(+) + thiamine(1+) monophosphate(2-) + phosphate | intracellular | 3.6.1.15 | CbuG_0601 | -
MNXR1819_i: 1-Deoxy-D-xylulose-5-phosphate pyruvate-lyase (carboxylating) | H(+) + pyruvate + D-glyceraldehyde 3-phosphate ⇌ CO(2) + 1-deoxy-D-xylulose 5-phosphate(2-) | intracellular | 2.2.1.7 | - | -
MNXR2946_i: ATP:4-methyl-5-(2-hydroxyethyl)-thiazole 2-phosphotransferase | H(+) + ADP + 4-methyl-5-(2-phosphonatooxyethyl)thiazole(2-) ⇌ ATP + 5-(2-hydroxyethyl)-4-methylthiazole | intracellular | 2.7.1.50 | - | -
MNXR19154_i: 2-(2-carboxy-4-methylthiazol-5-yl)ethyl phosphate isomerase | 2-(2-carboxy-4-methylthiazol-5-yl)ethyl phosphate ⇌ (R,Z)- 2-(2-carboxy-4-methylthiazol-5(2H)-ylidene)ethyl phosphate | intracellular | 5.3.99.10 | - | -